One subsystem of 1496.6006.PATRIC.KEGGprot.bhi (csbl/cdifficile_diet_interactions), a genome-scale metabolic model of an organism or community that the file does not name: 12 reactions and 17 genes.
The model file names no subsystems; reactions are grouped by the subsystem or pathway that their identifiers have in BiGG, VMH, KEGG or MetaCyc, so a group may be only a fragment of its pathway.
Gene identifiers with a prefix, such as cdf:CD630_14450, appear to be sequence matches in KEGG and can belong to other species.

reaction | equation | compartment | EC | gene rule | PMID
Aminodeoxychorismate Synthase | L-Glutamine + Chorismate <=> ADC + L-Glutamate | cytosol | 2.6.1.85 | cdf:CD630_14450 or cdc:CD196_1318 | -
7,8-dihydrofolate synthetase | Dihydropteroate + ATP + L-Glutamate => Dihydrofolate + ADP + Phosphate + H+ | cytosol | 6.3.2.12, 6.3.2.17 | erm:EYR00_09860 or cdf:CD630_32530 | -
Aminodeoxychorismate Lyase | ADC => ABEE + Pyruvate + H+ | cytosol | 4.1.3.38 | cst:CLOST_1762 or cdf:CD630_14470 | -
(2-amino-4-hydroxy-7,8-dihydropteridin-6-yl)methyl-diphosphate:4-aminobenzoate 2-amino-4-hydroxydihydropteridine-6-methenyltransferase | ABEE + 2-Amino-4-hydroxy-6-hydroxymethyl-7-8-dihydropteridinediphosphate => PPi + Dihydropteroate | cytosol | 2.5.1.15 | pdc:CDIF630_01614 | -
Gtp 8,9-Hydrolase | H2O + GTP => Formamidopyrimidine nucleoside triphosphate + H+ | cytosol | 3.5.4.16 | fva:FV113G1_34140 or ccoc:CCON33237_0885 or cdf:CD630_14490 | -
Formamidopyrimidine Nucleoside Triphosphate Amidohydrolase | H2O + Formamidopyrimidine nucleoside triphosphate <=> 2,5-Diaminopyrimidine nucleoside triphosphate + Formate + H+ | cytosol | 3.5.4.16 | fva:FV113G1_34140 or ccoc:CCON33237_0885 or cdf:CD630_14490 | -
2,5-Diaminopyrimidine Nucleoside Triphosphate Mutase | 2,5-Diaminopyrimidine nucleoside triphosphate <=> 2,5-Diamino-6-(5'-triphosphoryl-3',4'-trihydroxy-2'-oxopentyl)- amino-4-oxopyrimidine | cytosol | 3.5.4.16 | fva:FV113G1_34140 or ccoc:CCON33237_0885 or cdf:CD630_14490 | -
2-Amino-4-Hydroxy-6-(Erythro-1,2,3-Trihydroxypropyl) Dihydropteridine Triphosphate Hydrolase | 2,5-Diamino-6-(5'-triphosphoryl-3',4'-trihydroxy-2'-oxopentyl)- amino-4-oxopyrimidine => 7,8-Dihydroneopterin 3'-triphosphate + H2O | cytosol | 3.5.4.16 | fva:FV113G1_34140 or ccoc:CCON33237_0885 or cdf:CD630_14490 | -
2-Amino-4-Hydroxy-6-(Erythro-1,2,3-Trihydroxypropyl) Dihydropteridine Triphosphate Phosphohydrolase (Alkaline Optimum) | 3 H2O + 7,8-Dihydroneopterin 3'-triphosphate => Dihydroneopterin + 3 Phosphate + 2 H+ | cytosol | 3.1.3.1 | llm:llmg_1854 or pmo:Pmob_1448 | -
Dihydroneopterin Aldolase | Dihydroneopterin <=> Glycolaldehyde + 6-hydroxymethyl dihydropterin | cytosol | 4.1.2.25 | cdc:CD196_1323 | -
2-amino-4-hydroxy-6-hydroxymethyldihydropteridine diphosphokinase | 6-hydroxymethyl dihydropterin + ATP <=> 2-Amino-4-hydroxy-6-hydroxymethyl-7-8-dihydropteridinediphosphate + AMP + 2 H+ | cytosol | 2.7.6.3 | cdf:CD630_14520 | -
Molybdenum Cofactor Biosynthesis Protein 1 | H2O + GTP => 8-amino-2,12,12-trihydroxy-4,4a,5a,6,9,10,11,11a,12,12a-decahydro-[1,3,2]dioxaphosphinino[4',5':5,6]pyrano[3,2-g]pteridine 2-oxide + PPi + H+ | cytosol | 4.1.99.18 | cdf:CD630_17130 or mev:Metev_1605 or csep:CP523_15675 | -

Subsystem: Folate biosynthesis